Btheta.tcds.top5.gramNegN.cim8.manual (NoraBeier/cAAMsGEMs_of_SIHUMIx): Transport, solvent extrusion
Organism: an organism or community that the file does not name
7 reactions and 7 genes.
The model file names no subsystems; reactions are grouped by the subsystem or pathway that their identifiers have in BiGG, VMH, KEGG or MetaCyc, so a group may be only a fragment of its pathway.

1. Ampicilin  transport out via proton antiport TtgABC system  cytoplasmexternal (APCt5)
   Ampicillin [cytosol] + H+ [periplasm] -> Ampicillin [extracellular space] + H+ [cytosol]
   Genes: lcl_CP040530_1_prot_QMW86203_1_1743 or (lcl_CP040530_1_prot_QMW85733_1_1240 and lcl_CP040530_1_prot_QMW85734_1_1241 and lcl_CP040530_1_prot_QMW87363_1_3021)

2. Ampicilin  transport out via proton antiport TtgABC system  periplasmexternal (APCt6)
   Ampicillin [periplasm] + H+ [periplasm] -> Ampicillin [extracellular space] + H+ [cytosol]
   Genes: lcl_CP040530_1_prot_QMW86203_1_1743 or (lcl_CP040530_1_prot_QMW85733_1_1240 and lcl_CP040530_1_prot_QMW85734_1_1241 and lcl_CP040530_1_prot_QMW87363_1_3021)

3. Chloramphenicol extrusion (CMt2ex)
   Chloramphenicol [cytosol] + H+ [periplasm] -> Chloramphenicol [extracellular space] + H+ [cytosol]
   Genes: lcl_CP040530_1_prot_QMW86203_1_1743 or (lcl_CP040530_1_prot_QMW85733_1_1240 and lcl_CP040530_1_prot_QMW85734_1_1241 and lcl_CP040530_1_prot_QMW87363_1_3021)

4. Formaldehyde extrusion pump (FALDep)
   Formaldehyde [cytosol] + H+ [periplasm] -> Formaldehyde [extracellular space] + H+ [cytosol]
   Genes: lcl_CP040530_1_prot_QMW87909_1_3609 and lcl_CP040530_1_prot_QMW87910_1_3611 and lcl_CP040530_1_prot_QMW89324_1_3610

5. Indole transport out via proton antiport  cytosolexternal (INDOLEt5)
   H+ [periplasm] + Indole [cytosol] -> H+ [cytosol] + Indole [extracellular space]
   Genes: lcl_CP040530_1_prot_QMW86203_1_1743 or (lcl_CP040530_1_prot_QMW85733_1_1240 and lcl_CP040530_1_prot_QMW85734_1_1241 and lcl_CP040530_1_prot_QMW87363_1_3021)

6. Indole transport out via proton antiport  periplasmexternal (INDOLEt6)
   H+ [periplasm] + Indole [periplasm] -> H+ [cytosol] + Indole [extracellular space]
   Genes: lcl_CP040530_1_prot_QMW86203_1_1743 or (lcl_CP040530_1_prot_QMW85733_1_1240 and lcl_CP040530_1_prot_QMW85734_1_1241 and lcl_CP040530_1_prot_QMW87363_1_3021)

7. Tetracycline transport via TtgABC  system (TTRCYCt5)
   H+ [periplasm] + Tetracycline [cytosol] -> H+ [cytosol] + Tetracycline [extracellular space]
   Genes: lcl_CP040530_1_prot_QMW86203_1_1743 or (lcl_CP040530_1_prot_QMW85733_1_1240 and lcl_CP040530_1_prot_QMW85734_1_1241 and lcl_CP040530_1_prot_QMW87363_1_3021)

Genes: lcl_CP040530_1_prot_QMW86203_1_1743, lcl_CP040530_1_prot_QMW85733_1_1240, lcl_CP040530_1_prot_QMW85734_1_1241, lcl_CP040530_1_prot_QMW87363_1_3021, lcl_CP040530_1_prot_QMW87909_1_3609, lcl_CP040530_1_prot_QMW87910_1_3611, lcl_CP040530_1_prot_QMW89324_1_3610